Path2Models BMID000000142450: Pyrimidine metabolism
Organism: Lactococcus garvieae (strain Lg2)
61 reactions and 43 genes.
The model assigns no subsystems; reactions are grouped by the KEGG pathway of their KEGG reaction, so a group may be only a fragment of its pathway. Arrows are two-way because the pipeline did not curate directions.

reaction | equation | compartment | EC | gene rule | PMID
MNXR56029_i: ATP:UMP phosphotransferase | UDP + ADP ⇌ ATP + UMP(2-) | intracellular | 2.7.4.14, 2.7.4.22, 2.7.4.25, 2.7.4.4 | LCGL_1751 or LCGL_0509 | -
MNXR56037_i: UMP:diphosphate phospho-alpha-D-ribosyltransferase | uracil + 5-phosphoribosyl diphosphate ⇌ diphosphate(3-) + UMP(2-) | intracellular | 2.4.2.9 | LCGL_1274 or LCGL_1680 | -
MNXR55810_i: Orotidine-5'-phosphate:diphosphate phospho-alpha-D-ribosyl-transferase | orotate + 5-phosphoribosyl diphosphate ⇌ diphosphate(3-) + orotidine 5'-phosphate(3-) | intracellular | 2.4.2.10 | LCGL_0890 | -
MNXR3967_i: orotidine-5'-phosphate carboxy-lyase (UMP-forming) | H(+) + orotidine 5'-phosphate(3-) ⇌ CO(2) + UMP(2-) | intracellular | 4.1.1.23 | LCGL_1357 | -
MNXR5306_i: ATP:uridine 5'-phosphotransferase | H(+) + ADP + UMP(2-) ⇌ uridine + ATP | intracellular | 2.7.1.48 | LCGL_0695 | -
MNXR59210_i: UTP:uridine 5'-phosphotransferase | 2 H(+) + UDP + UMP(2-) ⇌ UTP (3-) + uridine | intracellular | 2.7.1.48 | LCGL_0695 | -
MNXR56043_i: GTP:uridine 5'-phosphotransferase | H(+) + uridine + GTP ⇌ H(+) + GDP(2-) + UMP(2-) | intracellular | 2.7.1.48 | LCGL_0695 | -
MNXR55181_i: GTP:cytidine 5'-phosphotransferase | H(+) + cytidine + GTP ⇌ H(+) + GDP(2-) + CMP | intracellular | 2.7.1.-, 2.7.1.48 | LCGL_0695 | -
MNXR56044_i: ITP:uridine 5'-phosphotransferase | 2 H(+) + UMP(2-) + IDP ⇌ uridine + ITP(3-) | intracellular | 2.7.1.48 | LCGL_0695 | -
MNXR59209_i: ITP:cytidine 5'-phosphotransferase | 2 H(+) + CMP + IDP ⇌ cytidine + ITP(3-) | intracellular | 2.7.1.48 | LCGL_0695 | -
MNXR1376_i: ATP:cytidine 5'-phosphotransferase | H(+) + CMP + ADP ⇌ ATP + cytidine | intracellular | 2.7.1.-, 2.7.1.48, 2.7.1.76 | LCGL_0695 | -
MNXR59163_i: UTP:cytidine 5'-phosphotransferase | 2 H(+) + UDP + CMP ⇌ UTP (3-) + cytidine | intracellular | 2.7.1.48 | LCGL_0695 | -
MNXR59265_i: dATP:cytidine 5'-phosphotransferase | H(+) + CMP + dADP ⇌ dATP + cytidine | intracellular | 2.7.1.48 | LCGL_0695 | -
MNXR59318_i: dGTP:cytidine 5'-phosphotransferase | 2 H(+) + CMP + dGDP ⇌ cytidine + dGTP(3-) | intracellular | 2.7.1.48 | LCGL_0695 | -
MNXR59319_i: dTTP:cytidine 5'-phosphotransferase | 2 H(+) + dTDP + CMP ⇌ cytidine + dTTP(3-) | intracellular | 2.7.1.48 | LCGL_0695 | -
MNXR59359_i: dCTP:cytidine 5'-phosphotransferase | 2 H(+) + CMP + dCDP ⇌ cytidine + dCTP(3-) | intracellular | 2.7.1.48 | LCGL_0695 | -
MNXR59360_i: dUTP:cytidine 5'-phosphotransferase | 2 H(+) + CMP + dUDP ⇌ cytidine + dUTP(3-) | intracellular | 2.7.1.48 | LCGL_0695 | -
MNXR1374_i: Cytidine aminohydrolase | H(+) + H2O + cytidine ⇌ NH4(+) + uridine | intracellular | 3.5.4.5 | LCGL_1177 | -
MNXR1317_i: UTP:ammonia ligase (ADP-forming) | 2 H(+) + CTP(3-) + ADP + phosphate ⇌ UTP (3-) + NH4(+) + ATP | intracellular | 6.3.4.2 | LCGL_0319 | -
MNXR1461_i: dCMP aminohydrolase | H(+) + H2O + dCMP(2-) ⇌ NH4(+) + dUMP | intracellular | 3.5.4.12, 3.5.4.14 | LCGL_0902 | -
MNXR1816_i: dUTP nucleotidohydrolase | H2O + dUTP(3-) ⇌ H(+) + diphosphate(3-) + dUMP | intracellular | 3.6.1.19, 3.6.1.23 | LCGL_0085 | -
MNXR56041_i: ATP:dUMP phosphotransferase | dUDP + ADP ⇌ dUMP + ATP | intracellular | 2.7.4.14, 2.7.4.22, 2.7.4.25, 2.7.4.4, 2.7.4.9, 2.7.4.- | LCGL_0272 | -
MNXR1812_i: ATP:deoxyuridine 5'-phosphotransferase | H(+) + dUMP + ADP ⇌ ATP + 2'-deoxyuridine | intracellular | 2.7.1.21, 2.7.1.76 | LCGL_1555 | -
MNXR1478_i: Deoxycytidine aminohydrolase | H(+) + H2O + 2'-deoxycytidine ⇌ NH4(+) + 2'-deoxyuridine | intracellular | 3.5.4.14, 3.5.4.5 | LCGL_1177 | -
MNXR1813_i: deoxyuridine:orthophosphate 2-deoxy-D-ribosyltransferase | 2'-deoxyuridine + phosphate ⇌ uracil + 2-deoxy-alpha-D-ribose 1-phosphate(2-) | intracellular | 2.4.2.1, 2.4.2.2, 2.4.2.23, 2.4.2.4 | LCGL_0739 or LCGL_0740 | -
MNXR5095_i: 5,10-Methylenetetrahydrofolate:dUMP C-methyltransferase | (6R)-5,10-methylenetetrahydrofolate + dUMP ⇌ dTMP + dihydrofolate(2-) | intracellular | 2.1.1.45 | LCGL_1207 | -
MNXR55303_i: ATP:dTMP phosphotransferase | dTDP + ADP ⇌ dTMP + ATP | intracellular | 2.7.4.12, 2.7.4.9 | LCGL_0272 | -
MNXR5091_i: ATP:thymidine 5'-phosphotransferase | H(+) + dTMP + ADP ⇌ ATP + thymidine | intracellular | 2.7.1.21 | LCGL_1555 | -
MNXR59158_i: UTP:RNA uridylyltransferase | diphosphate(3-) + A 3'-phosphopolynucleotide ⇌ UTP (3-) + A 3'-phosphopolynucleotide | intracellular | 2.7.7.48, 2.7.7.52, 2.7.7.6 | LCGL_0186 or LCGL_0349 or LCGL_0390 or LCGL_0391 or LCGL_1656 | -
MNXR59153_i: polyribonucleotide:phosphate uridylyltransferase | UDP + A 3'-phosphopolynucleotide ⇌ A 3'-phosphopolynucleotide + phosphate | intracellular | 2.7.7.8 | LCGL_1620 | -
MNXR59157_i: CTP:RNA cytidylyltransferase (DNA-directed) | A 3'-phosphopolynucleotide + CTP(3-) ⇌ diphosphate(3-) + A 3'-phosphopolynucleotide | intracellular | 2.7.7.48, 2.7.7.6 | LCGL_0186 or LCGL_0349 or LCGL_0390 or LCGL_0391 or LCGL_1656 | -
MNXR59155_i: polyribonucleotide:phosphate cytidylyltransferase | CDP + A 3'-phosphopolynucleotide ⇌ A 3'-phosphopolynucleotide + phosphate | intracellular | 2.7.7.8 | LCGL_1620 | -
MNXR14584_i: Deoxycytidine triphosphate:DNA deoxynucleotidyltransferase (DNA-directed) | diphosphate(3-) + DNA ⇌ dCTP(3-) + DNA | intracellular | 2.7.7.7 | LCGL_0002 or LCGL_0273 or LCGL_0322 or LCGL_0555 or LCGL_1317 or LCGL_1850 or LCGL_1869 or LCGL_1903 | -
MNXR59354_i: dCTP:uridine 5'-phosphotransferase | 2 H(+) + dCDP + UMP(2-) ⇌ uridine + dCTP(3-) | intracellular | 2.7.1.48 | LCGL_0695 | -
MNXR4649_i: 2'-Deoxyuridine 5'-triphosphate:oxydized-thioredoxin 2'-oxidoreductase | thioredoxin + CTP(3-) ⇌ thioredoxin disulfide + H2O + dCTP(3-) | intracellular | 1.17.4.2 | LCGL_1827 | -
MNXR55764_i: ATP:dCDP phosphotransferase | H(+) + ATP + dCDP ⇌ dCTP(3-) + ADP | intracellular | 2.7.4.6 | LCGL_0941 | -
MNXR55892_i: 2'-Deoxyuridine 5'-diphosphate:oxidized-thioredoxin 2'-oxidoreductase | thioredoxin + UDP ⇌ thioredoxin disulfide + H2O + dUDP | intracellular | 1.17.4.1 | LCGL_1322 or LCGL_1323 | -
MNXR59355_i: dUTP:uridine 5'-phosphotransferase | 2 H(+) + dUDP + UMP(2-) ⇌ uridine + dUTP(3-) | intracellular | 2.7.1.48 | LCGL_0695 | -
MNXR4651_i: 2'-Deoxyuridine 5'-triphosphate:oxydized-thioredoxin 2'-oxidoreductase | thioredoxin disulfide + H2O + dUTP(3-) ⇌ UTP (3-) + thioredoxin | intracellular | 1.17.4.2 | LCGL_1827 | -
MNXR5117_i: NADPH:oxidized-thioredoxin oxidoreductase | H(+) + thioredoxin disulfide + NADPH ⇌ thioredoxin + NADP(+) | intracellular | 1.6.4.5, 1.8.1.9 | LCGL_0603 or LCGL_0747 | -
MNXR55890_i: 2'-Deoxycytidine diphosphate:oxidized-thioredoxin 2'-oxidoreductase | thioredoxin + CDP ⇌ thioredoxin disulfide + H2O + dCDP | intracellular | 1.17.4.1 | LCGL_1322 or LCGL_1323 | -
MNXR55188_i: ATP:dCMP phosphotransferase | dCDP + ADP ⇌ dCMP(2-) + ATP | intracellular | 2.7.4.14, 2.7.4.25, 2.7.4.- | LCGL_0509 | -
MNXR55753_i: dCDP nucleotidohydrolase | H2O + dCDP ⇌ H(+) + dCMP(2-) + phosphate | intracellular | 3.6.1.12, 3.6.1.15, 3.6.1.19, 3.6.1.6, 3.6.1.9 | LCGL_0509 | -
MNXR55759_i: ATP:UDP phosphotransferase | H(+) + UDP + ATP ⇌ UTP (3-) + ADP | intracellular | 2.7.4.6 | LCGL_0941 | -
MNXR32700_i: UTP:L-glutamine amido-ligase (ADP-forming) | 2 H(+) + CTP(3-) + ADP + L-glutamate + phosphate ⇌ UTP (3-) + H2O + ATP + L-glutamine zwitterion | intracellular | 6.3.4.2 | LCGL_0319 | -
MNXR33037_i: hydrogen-carbonate:L-glutamine amido-ligase (ADP-forming, carbamate-phosphorylating) | H2O + 2 ATP + L-glutamine zwitterion + bicarbonate ⇌ 2 H(+) + carbamoyl phosphate(2-) + 2 ADP + L-glutamate + phosphate | intracellular | 6.3.5.5 | LCGL_1271 or LCGL_1364 | -
MNXR856_i: carbamoyl-phosphate:L-aspartate carbamoyltransferase | H(+) + N-carbamoyl-L-aspartate(2-) + phosphate ⇌ carbamoyl phosphate(2-) + L-aspartate(1-) | intracellular | 2.1.3.2 | LCGL_1272 | -
MNXR55763_i: ATP:dUDP phosphotransferase | H(+) + ATP + dUDP ⇌ dUTP(3-) + ADP | intracellular | 2.7.4.6 | LCGL_0941 | -
MNXR59266_i: dATP:uridine 5'-phosphotransferase | H(+) + dADP + UMP(2-) ⇌ dATP + uridine | intracellular | 2.7.1.48 | LCGL_0695 | -
MNXR59295_i: dGTP:uridine 5'-phosphotransferase | 2 H(+) + dGDP + UMP(2-) ⇌ uridine + dGTP(3-) | intracellular | 2.7.1.48 | LCGL_0695 | -
MNXR59320_i: dTTP:uridine 5'-phosphotransferase | 2 H(+) + dTDP + UMP(2-) ⇌ uridine + dTTP(3-) | intracellular | 2.7.1.48 | LCGL_0695 | -
MNXR14585_i: deoxythymidine triphosphate:DNA deoxynucleotidyltransferase (DNA-directed) | diphosphate(3-) + DNA ⇌ dTTP(3-) + DNA | intracellular | 2.7.7.7 | LCGL_0002 or LCGL_0273 or LCGL_0322 or LCGL_0555 or LCGL_1317 or LCGL_1850 or LCGL_1869 or LCGL_1903 | -
MNXR55761_i: ATP:dTDP phosphotransferase | H(+) + dTDP + ATP ⇌ dTTP(3-) + ADP | intracellular | 2.7.4.6 | LCGL_0941 | -
MNXR4547_i: Cytidine:orthophosphate alpha-D-ribosyltransferase | cytidine + phosphate ⇌ alpha-D-ribose 1-phosphate(2-) + cytosine | intracellular | 2.4.2.2 | LCGL_1180 | -
MNXR57736_i: Cytidine ribohydrolase | H2O + cytidine ⇌ beta-D-ribose + cytosine | intracellular | 3.2.2.1, 3.2.2.3, 3.2.2.8 | LCGL_1180 | -
MNXR9364_i: (S)-dihydroorotate:fumarate oxidoreductase | orotate + succinate(2-) ⇌ (S)-dihydroorotate + fumarate(2-) | intracellular | 1.3.98.1 | LCGL_1358 or LCGL_1530 | -
MNXR1576_i: (S)-dihydroorotate amidohydrolase | H2O + (S)-dihydroorotate ⇌ H(+) + N-carbamoyl-L-aspartate(2-) | intracellular | 3.5.2.3 | LCGL_0891 | -
MNXR59294_i: (S)-dihydroorotate:quinone oxidoreductase | orotate + a quinol ⇌ a quinone + (S)-dihydroorotate | intracellular | 1.3.5.2 | LCGL_1358 or LCGL_1530 | -
MNXR5700_i: (S)-dihydroorotate:NAD+ oxidoreductase | H(+) + NADH(2-) + orotate ⇌ (S)-dihydroorotate + NAD(+) | intracellular | 1.3.1.14, 1.3.3.2, 1.3.99.11 | LCGL_1358 or LCGL_1530 | -
MNXR55760_i: ATP:CDP phosphotransferase | H(+) + CDP + ATP ⇌ CTP(3-) + ADP | intracellular | 2.7.4.3, 2.7.4.6 | LCGL_0941 | -
MNXR55182_i: ATP:CMP phosphotransferase | CDP + ADP ⇌ ATP + CMP | intracellular | 2.7.4.14, 2.7.4.25, 2.7.4.3 | LCGL_0509 | -